Sesquiterpenoid and triterpenoid biosynthesis in Staphylococcus aureus (strain N315)
Subsystem of Path2Models BMID000000140807, a genome-scale metabolic model of Staphylococcus aureus (strain N315). It holds 1 reaction and 1 gene.
The model assigns no subsystems; reactions are grouped by the KEGG pathway of their KEGG reaction, so a group may be only a fragment of its pathway. Arrows are two-way because the pipeline did not curate directions.

- 2 Farnesyl diphosphate ⇌ diphosphate(3-) + presqualene diphosphate in the intracellular. farnesyl-diphosphate:farnesyl-diphosphate farnesyltransferase (EC 2.5.1.-, 2.5.1.103, 2.5.1.21, 2.5.1.96), encoded by SA2349.